One subsystem of 1650663.0 (lanl/friendlyNets), a genome-scale metabolic model of Allofournierella massiliensis: 3 reactions and 11 genes.
The model file names no subsystems; reactions are grouped by the subsystem or pathway that their identifiers have in BiGG, VMH, KEGG or MetaCyc, so a group may be only a fragment of its pathway.

reaction | equation | compartment | EC | gene rule | PMID
acetaldehyde:NAD+ oxidoreductase (CoA-acetylating) | Acetaldehyde + NAD + CoA <=> NADH + Acetyl-CoA + H+ | cytosol | 1.2.1.10 | WP_058964447.1 or WP_058965099.1 or adhE [WP_058964369.1] or WP_058965099.1 or WP_058965104.1 or adhE [WP_058964369.1] or WP_058965092.1 | -
4-hydroxy-2-oxopentanoate pyruvate-lyase (acetaldehyde-forming) | Pyruvate + Acetaldehyde <=> 4-Hydroxy-2-oxovalerate | cytosol | 4.1.3.39 | WP_058963241.1 | -
L-Phenylalanine:2-oxoglutarate aminotransferase | 2-Oxoglutarate + L-Phenylalanine <=> L-Glutamate + Phenylpyruvate | cytosol | 2.6.1.1, 2.6.1.5, 2.6.1.57 | WP_058963197.1 or WP_058963388.1 or WP_058965224.1 or WP_058962776.1 or hisC [WP_058962663.1] | -

Genes: WP_058964447.1, WP_058965099.1, adhE, WP_058965104.1, WP_058965092.1, WP_058963241.1, WP_058963197.1, WP_058963388.1, WP_058965224.1, WP_058962776.1, hisC

Subsystem: Phenylalanine metabolism